AUG15_reduced_model_CF_ZeLa_P6_Bio144 (LewisLabUCSD/iCHO3K), a genome-scale metabolic model of an organism or community that the file does not name: subsystems with one or two reactions

METHIONINE METABOLISM
- H+ + h2o + o2 + l-methionine <=> ammonium + hydrogen peroxide + 4-methylthio-2-oxobutanoate in the cytosol. GAUGE-R00648, encoded by LOC100753207 or Znf692 or Il4i1.

PENTOSE AND GLUCURONATE INTERCONVERSIONS
- H+ + NADH + d-ribulose 5-phosphate(2-) <=> NAD+ + d-ribitol 5-phosphate in the cytosol. ribitol 5-phosphate dehydrogenase, no gene assigned.
- NADP+ + xylitol c5h12o5 => H+ + NADPH + aldehydo-d-xylose in the cytosol. xylitol reductase (EC 1.1.1.21, 1.1.1.307), encoded by Akr1b1 or Akr1b8.

GLYCAN AND GLYCOSAMINOGLYCAN METABOLISM
- 4 h2o + hyaluronan => 2 n-acetyl-d-glucosamine + 2 d-glucuronate in the lysosome. Hyaluronidase, encoded by Hyal4 or Hyal3 or Hyal2 or Hyal1.
- 4 h2o + hyaluronan => 2 n-acetyl-d-glucosamine + 2 d-glucuronate in the extracellular space. Hyaluronidase, extracellular, encoded by Hyal4 or Hyal3 or Hyal2 or Hyal1.

THIAMINE METABOLISM
- h2o + thiamin triphosphate c12h16n4o10p3s => H+ + phosphate + thiamine diphosphate in the cytosol. thiamine-triphosphatase (EC 3.6.1.28), encoded by Thtpa.
- atp c10h12n5o13p3 + thiamine diphosphate => adp c10h12n5o10p2 + thiamin triphosphate c12h16n4o10p3s in the cytosol. thiamine-diphosphate kinase (EC 2.7.4.15, 2.7.6.2), no gene assigned.

ASCORBATE AND ALDARATE METABOLISM
- NADPH + dehydroascorbate => NADP+ + l-ascorbate in the cytosol. dehydroascorbate reductase, encoded by Glrx or Glrx2 or Gsto1.
- 2 reduced glutathione + dehydroascorbate => oxidized glutathione + l-ascorbate in the cytosol. Glutathione dehydrogenase (dehydroascorbate reductase) (EC 1.8.5.1), encoded by Gsto1.

ANDROGEN AND ESTROGEN SYNTHESIS AND METABOLISM
- NAD+ + estriol c <=> H+ + NADH + 16alpha-hydroxyestrone in the cytosol. GapFill-R04681, encoded by Hsd17b1 or Hsd17b12 or Hsd17b2 or LOC100762147 or Hsd17b8 or Hsd17b7.
- H+ + o2 + NADPH + estrone cytosol => h2o + NADP+ + 16alpha-hydroxyestrone in the cytosol. RE2235 (EC 1.14.13.-, 1.14.14.1), encoded by LOC100751269.

AMINO ACID DERIVATIVE
- o2 + 2 n-(omega)-hydroxyarginine <=> 2 l-citrulline + 2 nitric oxide in the cytosol. N-(omega)-Hydroxyarginine,NADPH:oxygen oxidoreductase (nitric-oxide-forming), encoded by LOC100752211 or LOC103158988 or LOC100773531.

CYSTEINE METABOLISM
- H+ + sulfite + mercaptopyruvate => pyruvate + hydroxidodioxidosulfidosulfate(1-) in the cytosol. 3-mercaptopyruvate sulfurtransferase, encoded by Mpst.

SELENOAMINO ACID METABOLISM
- ferrocytochrome c [mitochondrion] + selenocysteine [cytosol] <=> l-alanine [cytosol] + ferricytochrome c [mitochondrion] + selenide [cytosol]. GapFill-R03599, no gene assigned.
- pyridoxine 5'-phosphate + selenocysteine => H+ + l-alanine + pyridoxal 5'-phosphate + selenide in the cytosol. selenocysteine lyase, encoded by Scly.

PROTEIN DEGRADATION
- 43 h2o + 43 atp c10h12n5o13p3 + mitoapo-acp => 3 l-alanine + 3 glycine + l-asparagine + 13 l-aspartate(1-) + 9 l-glutamate(1-) + l-argininium(1+) + 5 l-proline + 43 adp c10h12n5o10p2 + 43 phosphate + 3 l-glutamine + 3 l-serine + l-threonine + l-cysteine + 5 l-methionine + 3 l-phenylalanine + 4 l-tyrosine + 8 l-isoleucine + 10 l-leucine + 7 l-lysinium(1+) + 6 l-valine + l-histidine in the mitochondrion. Protein Degradation, no gene assigned.

FATTY ACID OXIDATION
- h2o + CoA + NAD+ + FAD + pentadecanoyl coenzyme a => acetyl-coa + H+ + NADH + FADH2 + c13:0 fatty acyl-coa in the mitochondrion. Beta oxidation of long chain fatty acid (odd chain), encoded by Acadvl and Hadha and Hadhb.